Fructose and mannose metabolism in Clostridium botulinum (strain ATCC 19397 / Type A)
Subsystem of Path2Models BMID000000142037, a genome-scale metabolic model of Clostridium botulinum (strain ATCC 19397 / Type A). It holds 24 reactions and 32 genes.
The model assigns no subsystems; reactions are grouped by the KEGG pathway of their KEGG reaction, so a group may be only a fragment of its pathway. Arrows are two-way because the pipeline did not curate directions.

1. D-fructose-1,6-bisphosphate D-glyceraldehyde-3-phosphate-lyase (glycerone-phosphate-forming) (MNXR2184_i), EC 4.1.2.13
   D-fructofuranose 1,6-bisphosphate(4-) ⇌ D-glyceraldehyde 3-phosphate + glycerone phosphate  (intracellular)
   Genes: CLB_0234 or MetaCyc_GH1E_1277_MONOMER or MetaCyc_GH1E_223_MONOMER

2. D-glyceraldehyde-3-phosphate aldose-ketose-isomerase (MNXR5115_i), EC 5.3.1.1
   glycerone phosphate ⇌ D-glyceraldehyde 3-phosphate  (intracellular)
   Genes: CLB_0269 or MetaCyc_GH1E_258_MONOMER

3. D-Fructose 1-phosphate D-glyceraldehyde-3-phosphate-lyase (MNXR2185_i), EC 4.1.2.13
   D-glyceraldehyde + glycerone phosphate ⇌ D-fructofuranose 1-phosphate(2-)  (intracellular)
   Genes: CLB_0234 or MetaCyc_GH1E_1277_MONOMER or MetaCyc_GH1E_223_MONOMER

4. Protein-N(pai)-phosphohistidine:sugar N(pai)-phosphotransferase (MNXR59461_i), EC 2.7.1.69
   2 H(+) + Protein histidine + D-fructofuranose 1-phosphate(2-) ⇌ beta-D-fructofuranose + Protein N(pi)-phospho-L-histidine  (intracellular)
   Genes: CLB_1931

5. Protein-N(pai)-phosphohistidine:sugar N(pai)-phosphotransferase (MNXR15097_i), EC 2.7.1.69
   2 H(+) + D-mannopyranose 6-phosphate(2-) + Protein histidine ⇌ D-mannopyranose + Protein N(pi)-phospho-L-histidine  (intracellular)
   Genes: CLB_2788

6. Protein-N(pai)-phosphohistidine:sugar N(pai)-phosphotransferase (MNXR16296_i), EC 2.7.1.69
   2 H(+) + D-glucitol 6-phosphate + Protein histidine ⇌ D-glucitol + Protein N(pi)-phospho-L-histidine  (intracellular)
   Genes: CLB_3471 or CLB_3472 or CLB_3473

7. D-Glucitol:NAD+ 2-oxidoreductase (MNXR55906_i), EC 1.1.1.12, 1.1.1.14, 1.1.1.15, 1.1.1.9
   H(+) + NADH(2-) + beta-D-fructofuranose ⇌ D-glucitol + NAD(+)  (intracellular)
   Genes: CLB_3475

8. D-sorbitol-6-phosphate:NAD 2-oxidoreductase (MNXR36195_i), EC 1.1.1.140
   H(+) + NADH(2-) + beta-D-fructofuranose 6-phosphate(2-) ⇌ D-glucitol 6-phosphate + NAD(+)  (intracellular)
   Genes: CLB_3470

9. GDP-D-mannose:NAD+ 6-oxidoreductase (MNXR6837_i), EC 1.1.1.132
   H2O + 2 NAD(+) + GDP-alpha-D-mannose ⇌ 3 H(+) + 2 NADH(2-) + GDP-D-mannuronate  (intracellular)
   Genes: MetaCyc_GH1E_3103_MONOMER

10. D-Mannitol-1-phosphate:NAD+ 5-oxidoreductase (MNXR35749_i), EC 1.1.1.140, 1.1.1.17
   H(+) + NADH(2-) + beta-D-fructofuranose 6-phosphate(2-) ⇌ NAD(+) + D-sorbitol-6-phosphate  (intracellular)
   Genes: MetaCyc_GH1E_3435_MONOMER

11. R03234 (MNXR59462_i), EC 1.1.1.-
   H(+) + NADPH + L-sorbose 1-phosphate ⇌ D-glucitol 6-phosphate + NADP(+)  (intracellular)
   Genes: CLB_1432

12. ATP:D-mannose 6-phosphotransferase (MNXR2949_i), EC 2.7.1.1, 2.7.1.7
   H(+) + D-mannopyranose 6-phosphate(2-) + ADP ⇌ D-mannopyranose + ATP  (intracellular)
   Genes: CLB_2788

13. ATP:D-fructose 1-phosphotransferase (MNXR20480_i), EC 2.7.1.3
   H(+) + ADP + D-fructofuranose 1-phosphate(2-) ⇌ beta-D-fructofuranose + ATP  (intracellular)
   Genes: CLB_1931

14. ATP:D-fructose 6-phosphotransferase (MNXR35952_i), EC 2.7.1.1, 2.7.1.4
   H(+) + ADP + beta-D-fructofuranose 6-phosphate(2-) ⇌ beta-D-fructofuranose + ATP  (intracellular)
   Genes: MetaCyc_GH1E_1599_MONOMER

15. ATP:D-fructose-1-phosphate 6-phosphotransferase (MNXR2301_i), EC 2.7.1.56
   H(+) + D-fructofuranose 1,6-bisphosphate(4-) + ADP ⇌ ATP + D-fructofuranose 1-phosphate(2-)  (intracellular)
   Genes: CLB_1698 or MetaCyc_GH1E_1675_MONOMER

16. L-Fuculose-1-phosphate lactaldehyde-lyase (MNXR2194_i), EC 4.1.2.17
   (S)-lactaldehyde + glycerone phosphate ⇌ L-fuculose 1-phosphate(2-)  (intracellular)
   Genes: CLB_1298

17. ATP:D-fructose-6-phosphate 1-phosphotransferase (MNXR39694_i), EC 2.7.1.11
   H(+) + D-fructofuranose 1,6-bisphosphate(4-) + ADP ⇌ ATP + beta-D-fructofuranose 6-phosphate(2-)  (intracellular)
   Genes: CLB_1932 or CLB_3429 or CLB_0556 or CLB_2558 or MetaCyc_GH1E_3394_MONOMER

18. D-Fructose-1,6-bisphosphate 1-phosphohydrolase (MNXR39683_i), EC 3.1.3.11
   H2O + D-fructofuranose 1,6-bisphosphate(4-) ⇌ beta-D-fructofuranose 6-phosphate(2-) + phosphate  (intracellular)
   Genes: CLB_0556 or CLB_2558 or CLB_1932 or CLB_3429 or MetaCyc_GH1E_542_MONOMER or MetaCyc_GH1E_2527_MONOMER

19. D-mannose-6-phosphate aldose-ketose-isomerase (MNXR35641_i), EC 5.3.1.8
   beta-D-fructofuranose 6-phosphate(2-) ⇌ D-mannopyranose 6-phosphate(2-)  (intracellular)
   Genes: CLB_0437 or MetaCyc_GH1E_128_MONOMER or MetaCyc_GH1E_425_MONOMER

20. D-mannose 6-phosphate 1,6-phosphomutase (MNXR4351_i), EC 5.4.2.8
   alpha-D-mannose 1-phosphate(2-) ⇌ D-mannopyranose 6-phosphate(2-)  (intracellular)
   Genes: MetaCyc_GH1E_3111_MONOMER or MetaCyc_GH1E_3670_MONOMER

21. diphosphate:D-fructose-6-phosphate 1-phosphotransferase (MNXR39690_i), EC 2.7.1.90
   H(+) + D-fructofuranose 1,6-bisphosphate(4-) + phosphate ⇌ diphosphate(3-) + beta-D-fructofuranose 6-phosphate(2-)  (intracellular)
   Genes: CLB_0556 or CLB_1932 or CLB_2558 or CLB_3429

22. GTP:alpha-D-mannose-1-phosphate guanylyltransferase (MNXR3412_i), EC 2.7.7.13
   H(+) + GTP + alpha-D-mannose 1-phosphate(2-) ⇌ diphosphate(3-) + GDP-alpha-D-mannose  (intracellular)
   Genes: CLB_0138 or MetaCyc_GH1E_128_MONOMER

23. GDP:D-mannose-1-phosphate guanylyltransferase (MNXR55693_i), EC 2.7.7.22
   H(+) + GDP-alpha-D-mannose + phosphate ⇌ H(+) + GDP(2-) + alpha-D-mannose 1-phosphate(2-)  (intracellular)
   Genes: CLB_0138 or MetaCyc_GH1E_128_MONOMER

24. R02438 (MNXR15054_i)
   L-rhamnofuranose ⇌ L-rhamnopyranose  (intracellular)